AGORA2 Streptococcus agalactiae GB00929: Geraniol degradation
Organism: Streptococcus agalactiae GB00929
3 reactions and 5 genes.

1. geranial:NAD+ oxidoreductase (GRNLOR)
   H2O + NAD+ + trans-Citral ⇌ Geranic acid + 2 H+ + NADH  (cytosol)
   Genes: SAG0362_RS116745 or WP_000542446.1

2. 3-hydroxy-5-methylhex-4-enoyl-CoA:NAD+ oxidoreductase (HMHOR)
   3-Hydroxy-5-methylhex-4-enoyl-CoA + NAD+ ⇌ 5-Methyl-3-oxo-4-hexenoyl-CoA + H+ + NADH  (cytosol)
   Genes: SAG0362_RS120195

3. 3-hydroxy-3-(4-methylpent-3-en-1-yl)glutaryl-CoA acetate-lyase (HMPGCOAAL)
   3-Hydroxy-3-(4-methylpent-3-en-1-yl)glutaryl-CoA ⇌ 7-Methyl-3-oxo-6-octenoyl-CoA + Acetate  (cytosol)
   Genes: WP_000654092.1 or SAG0362_RS117580